Phenylalanine, tyrosine and tryptophan biosynthesis - Mannheimia varigena USDA-ARS-USMARC-1296
KEGG pathway mvi00400
Organism: Mannheimia varigena USDA-ARS-USMARC-1296 (Prokaryotes > Bacteria > other Gammaproteobacteria > Mannheimia)
The steps and any description are KEGG's general ones. This genome's genes are matched to them by orthology.
Class: Metabolism > Amino acid metabolism

Shikimate pathway, phosphoenolpyruvate + erythrose-4P => chorismate (module M00022, complete in this genome)
Step 1: Phosphoenolpyruvate + D-Erythrose 4-phosphate => 2-Dehydro-3-deoxy-D-arabino-heptonate 7-phosphate. Phosphoenolpyruvate + D-Erythrose 4-phosphate + H2O <=> 2-Dehydro-3-deoxy-D-arabino-heptonate 7-phosphate + Orthophosphate (R01826, EC 2.5.1.54). Catalysed by 3-deoxy-7-phosphoheptulonate synthase: X808_10300, X808_5880.
Step 2: 2-Dehydro-3-deoxy-D-arabino-heptonate 7-phosphate => 3-Dehydroquinate. 2-Dehydro-3-deoxy-D-arabino-heptonate 7-phosphate <=> 3-Dehydroquinate + Orthophosphate (R03083, EC 4.2.3.4). Catalysed by 3-dehydroquinate synthase: X808_6170.
Step 3: 3-Dehydroquinate <=> 3-Dehydroshikimate. 3-Dehydroquinate <=> 3-Dehydroshikimate + H2O (R03084, EC 4.2.1.10). Catalysed by 3-dehydroquinate dehydratase II: X808_1820.
Step 4: 3-Dehydroshikimate <=> Shikimate. Shikimate + NADP+ <=> 3-Dehydroshikimate + NADPH + H+ (R02413, EC 1.1.1.25). Catalysed by shikimate dehydrogenase: X808_16520.
Step 5: Shikimate => Shikimate 3-phosphate. ATP + Shikimate <=> ADP + Shikimate 3-phosphate (R02412, EC 2.7.1.71). Catalysed by shikimate kinase: X808_6160.
Step 6: Shikimate 3-phosphate <=> 5-O-(1-Carboxyvinyl)-3-phosphoshikimate. Phosphoenolpyruvate + Shikimate 3-phosphate <=> Orthophosphate + 5-O-(1-Carboxyvinyl)-3-phosphoshikimate (R03460, EC 2.5.1.19). Catalysed by 3-phosphoshikimate 1-carboxyvinyltransferase: X808_9740.
Step 7: 5-O-(1-Carboxyvinyl)-3-phosphoshikimate => Chorismate. 5-O-(1-Carboxyvinyl)-3-phosphoshikimate <=> Chorismate + Orthophosphate (R01714, EC 4.2.3.5). Catalysed by chorismate synthase: X808_11730.

Tryptophan biosynthesis, chorismate => tryptophan (module M00023, complete in this genome)
Step 1: Chorismate => Anthranilate. Chorismate + Ammonia <=> Anthranilate + Pyruvate + H2O (R00985, EC 4.1.3.27). Catalysed by anthranilate synthase component I: X808_5080; anthranilate synthase component II: X808_5070. Alternatively: Chorismate + L-Glutamine <=> Anthranilate + Pyruvate + L-Glutamate (R00986, EC 4.1.3.27). Catalysed by anthranilate synthase component I: X808_5080; anthranilate synthase component II: X808_5070.
Step 2: Anthranilate <=> N-(5-Phospho-D-ribosyl)anthranilate. N-(5-Phospho-D-ribosyl)anthranilate + Diphosphate <=> Anthranilate + 5-Phospho-alpha-D-ribose 1-diphosphate (R01073, EC 2.4.2.18). Catalysed by anthranilate phosphoribosyltransferase: X808_5050.
Step 3: N-(5-Phospho-D-ribosyl)anthranilate <=> 1-(2-Carboxyphenylamino)-1-deoxy-D-ribulose 5-phosphate (R03509, EC 5.3.1.24). Catalysed by indole-3-glycerol phosphate synthase / phosphoribosylanthranilate isomerase: X808_8200.
Step 4: 1-(2-Carboxyphenylamino)-1-deoxy-D-ribulose 5-phosphate <=> Indoleglycerol phosphate. 1-(2-Carboxyphenylamino)-1-deoxy-D-ribulose 5-phosphate <=> Indoleglycerol phosphate + CO2 + H2O (R03508, EC 4.1.1.48). Catalysed by indole-3-glycerol phosphate synthase / phosphoribosylanthranilate isomerase: X808_8200.
Step 5: Indoleglycerol phosphate <=> L-Tryptophan. L-Serine + Indoleglycerol phosphate <=> L-Tryptophan + D-Glyceraldehyde 3-phosphate + H2O (R02722, EC 4.2.1.20). Catalysed by tryptophan synthase alpha chain: X808_12270; tryptophan synthase beta chain: X808_12280.

Phenylalanine biosynthesis, chorismate => phenylpyruvate => phenylalanine (module M00024, partly present)
Step 1: Chorismate <=> Prephenate (R01715, EC 5.4.99.5). Catalysed by chorismate mutase / prephenate dehydratase: X808_4920; chorismate mutase / prephenate dehydrogenase: X808_5890.
Step 2: Prephenate => Phenylpyruvate. Prephenate <=> Phenylpyruvate + H2O + CO2 (R01373, EC 4.2.1.51). Catalysed by chorismate mutase / prephenate dehydratase: X808_4920.
Step 3: Phenylpyruvate <=> L-Phenylalanine. L-Phenylalanine + 2-Oxoglutarate <=> Phenylpyruvate + L-Glutamate (R00694, EC 2.6.1.1, 2.6.1.9). Catalysed by aspartate aminotransferase: X808_10800; histidinol-phosphate aminotransferase: X808_2520, X808_9730.

Tyrosine biosynthesis, chorismate => HPP => tyrosine (module M00025, partly present)
Step 1: Chorismate <=> Prephenate. Reaction R01715 (X808_4920, X808_5890), as in step 1 of module M00024.
Step 2: Prephenate <=> 3-(4-Hydroxyphenyl)pyruvate. Prephenate + NAD+ <=> 3-(4-Hydroxyphenyl)pyruvate + CO2 + NADH + H+ (R01728, EC 1.3.1.12). Catalysed by chorismate mutase / prephenate dehydrogenase: X808_5890.
Step 3: 3-(4-Hydroxyphenyl)pyruvate <=> L-Tyrosine. L-Tyrosine + 2-Oxoglutarate <=> 3-(4-Hydroxyphenyl)pyruvate + L-Glutamate (R00734, EC 2.6.1.1, 2.6.1.9). Catalysed by aspartate aminotransferase: X808_10800; histidinol-phosphate aminotransferase: X808_2520, X808_9730.

Further reactions
L-Arogenate => L-Phenylalanine. L-Arogenate <=> L-Phenylalanine + H2O + CO2 (R00691, EC 4.2.1.51). Catalysed by chorismate mutase / prephenate dehydratase: X808_4920.
Indoleglycerol phosphate <=> Indole. Indoleglycerol phosphate <=> Indole + D-Glyceraldehyde 3-phosphate (R02340, EC 4.2.1.20). Catalysed by tryptophan synthase alpha chain: X808_12270; tryptophan synthase beta chain: X808_12280.
Indole => L-Tryptophan. L-Serine + Indole <=> L-Tryptophan + H2O (R00674, EC 4.2.1.20). Catalysed by tryptophan synthase alpha chain: X808_12270; tryptophan synthase beta chain: X808_12280.

Modules complete in this genome
Shikimate pathway, phosphoenolpyruvate + erythrose-4P => chorismate (M00022)
Tryptophan biosynthesis, chorismate => tryptophan (M00023)
